Pathway: Thiamine metabolism - Corynebacterium diphtheriae INCA 402
KEGG pathway cdh00730
Organism: Corynebacterium diphtheriae INCA 402 (Prokaryotes > Bacteria > Actinomycetota > Corynebacterium)
Genes are placed on KEGG's reference pathway by orthology. The organism may not use every step.
Class: Metabolism > Metabolism of cofactors and vitamins

Thiamine biosynthesis, prokaryotes, AIR (+ DXP/glycine) => TMP/TPP (module M00895, partly present)
Step 1: Sulfur-carrier protein => Adenylyl-[sulfur-carrier protein]. Reaction R07459. No gene is listed for this step.
Step 2: Adenylyl-[sulfur-carrier protein] => Thiocarboxy-[sulfur-carrier protein]. Reaction R07461. No gene is listed for this step.
Step 3: New starting compound: Glycine => Iminoglycine. Glycine + Oxygen <=> Iminoglycine + Hydrogen peroxide (R07463, EC 1.4.3.19). Catalysed by glycine oxidase: thiO (CDB402_0029).
Step 4: 1-Deoxy-D-xylulose 5-phosphate + Iminoglycine + Thiocarboxy-[sulfur-carrier protein] => 2-[(2R,5Z)-2-Carboxy-4-methylthiazol-5(2H)-ylidene]ethyl phosphate. 1-Deoxy-D-xylulose 5-phosphate + Iminoglycine + Thiocarboxy-[sulfur-carrier protein] <=> 2-[(2R,5Z)-2-Carboxy-4-methylthiazol-5(2H)-ylidene]ethyl phosphate + Sulfur-carrier protein + 2 H2O (R10247, EC 2.8.1.10). Catalysed by thiazole synthase: thiG (CDB402_0031).
Step 5: 2-[(2R,5Z)-2-Carboxy-4-methylthiazol-5(2H)-ylidene]ethyl phosphate => 2-(2-Carboxy-4-methylthiazol-5-yl)ethyl phosphate. Reaction R09977. No gene is listed for this step.
Step 6: New starting compound: Aminoimidazole ribotide => 4-Amino-2-methyl-5-(phosphooxymethyl)pyrimidine. Aminoimidazole ribotide + S-Adenosyl-L-methionine <=> 4-Amino-2-methyl-5-(phosphooxymethyl)pyrimidine + 5'-Deoxyadenosine + L-Methionine + Formate + CO (R03472, EC 4.1.99.17). Catalysed by phosphomethylpyrimidine synthase: thiC (CDB402_0027).
Step 7: 4-Amino-2-methyl-5-(phosphooxymethyl)pyrimidine => 4-Amino-5-hydroxymethyl-2-methylpyrimidine diphosphate. ATP + 4-Amino-2-methyl-5-(phosphooxymethyl)pyrimidine <=> ADP + 4-Amino-5-hydroxymethyl-2-methylpyrimidine diphosphate (R04509, EC 2.7.4.7). Catalysed by hydroxymethylpyrimidine/phosphomethylpyrimidine kinase: thiD (CDB402_0033).
Step 8: 4-Amino-5-hydroxymethyl-2-methylpyrimidine diphosphate + 2-(2-Carboxy-4-methylthiazol-5-yl)ethyl phosphate => Thiamin monophosphate. 4-Amino-5-hydroxymethyl-2-methylpyrimidine diphosphate + 2-(2-Carboxy-4-methylthiazol-5-yl)ethyl phosphate <=> Thiamin monophosphate + Diphosphate + CO2 (R10712, EC 2.5.1.3). Catalysed by thiamine-phosphate pyrophosphorylase: thiE (CDB402_0028).
Step 9: Thiamin monophosphate => Thiamin diphosphate. ATP + Thiamin monophosphate <=> ADP + Thiamin diphosphate (R00617, EC 2.7.4.16). Catalysed by thiamine-monophosphate kinase: thiL (CDB402_1008).

Thiamine salvage pathway, HMP/HET => TMP (module M00899, partly present)
Step 1: 5-(2-Hydroxyethyl)-4-methylthiazole => 4-Methyl-5-(2-phosphooxyethyl)thiazole. Reaction R04448. No gene is listed for this step.
Step 2: New starting compound: 4-Amino-5-hydroxymethyl-2-methylpyrimidine => 4-Amino-2-methyl-5-(phosphooxymethyl)pyrimidine. ATP + 4-Amino-5-hydroxymethyl-2-methylpyrimidine <=> ADP + 4-Amino-2-methyl-5-(phosphooxymethyl)pyrimidine (R03471, EC 2.7.1.49). Catalysed by hydroxymethylpyrimidine/phosphomethylpyrimidine kinase: thiD.
Step 3: 4-Amino-2-methyl-5-(phosphooxymethyl)pyrimidine => 4-Amino-5-hydroxymethyl-2-methylpyrimidine diphosphate. Reaction R04509 (thiD), as in step 7 of module M00895.
Step 4: 4-Amino-5-hydroxymethyl-2-methylpyrimidine diphosphate + 4-Methyl-5-(2-phosphooxyethyl)thiazole => Thiamin monophosphate. 4-Amino-5-hydroxymethyl-2-methylpyrimidine diphosphate + 4-Methyl-5-(2-phosphooxyethyl)thiazole <=> Diphosphate + Thiamin monophosphate (R03223, EC 2.5.1.3). Catalysed by thiamine-phosphate pyrophosphorylase: thiE.

Further reactions
- Thiamin monophosphate => Thiamine. Thiamin monophosphate + H2O <=> Thiamine + Orthophosphate (R02135, EC 3.1.3.100). Catalysed by ribosome biogenesis GTPase / thiamine phosphate phosphatase: CDB402_0619.
- Thiamin diphosphate => Thiamin monophosphate. Thiamin diphosphate + H2O <=> Thiamin monophosphate + Orthophosphate (R00615, EC 3.6.1.-). Catalysed by ribosome biogenesis GTPase / thiamine phosphate phosphatase: CDB402_0619.
- Thiamin diphosphate => Thiamin triphosphate. Thiamin diphosphate + ADP <=> Thiamin triphosphate + AMP (R11319, EC 2.7.4.3). Catalysed by adenylate kinase: adk (CDB402_0450).
- D-Glyceraldehyde 3-phosphate + Pyruvate => 1-Deoxy-D-xylulose 5-phosphate. Pyruvate + D-Glyceraldehyde 3-phosphate <=> 1-Deoxy-D-xylulose 5-phosphate + CO2 (R05636, EC 2.2.1.7). Catalysed by 1-deoxy-D-xylulose-5-phosphate synthase: dxs (CDB402_1308).
- [Enzyme]-cysteine + L-Cysteine => [Enzyme]-S-sulfanylcysteine. [Enzyme]-cysteine + L-Cysteine <=> [Enzyme]-S-sulfanylcysteine + L-Alanine (R07460, EC 2.8.1.7). Catalysed by cysteine desulfurase: iscS (CDB402_0948).
